Pathway: Monobactam biosynthesis - Campylobacter lari NCTC 11845
KEGG pathway cln00261
Organism: Campylobacter lari NCTC 11845 (Prokaryotes > Bacteria > Campylobacterota > Campylobacter)
The steps and any description are KEGG's general ones. This genome's genes are matched to them by orthology.
Class: Metabolism > Biosynthesis of other secondary metabolites

[Reactions]
L-Aspartate => 4-Phospho-L-aspartate. ATP + L-Aspartate <=> ADP + 4-Phospho-L-aspartate (R00480, EC 2.7.2.4). Catalysed by aspartate kinase: lysC (UPTC3659_0768).
Sulfate => Adenylyl sulfate. ATP + Sulfate <=> Diphosphate + Adenylyl sulfate (R00529, EC 2.7.7.4). Catalysed by sulfate adenylyltransferase subunit 1: cysN (UPTC3659_0330); sulfate adenylyltransferase subunit 2: cysD (UPTC3659_0329); sulfate adenylyltransferase: sat (UPTC3659_0262).
Pyruvate + L-Aspartate 4-semialdehyde => (2S,4S)-4-Hydroxy-2,3,4,5-tetrahydrodipicolinate. L-Aspartate 4-semialdehyde + Pyruvate <=> (2S,4S)-4-Hydroxy-2,3,4,5-tetrahydrodipicolinate + H2O (R10147, EC 4.3.3.7). Catalysed by 4-hydroxy-tetrahydrodipicolinate synthase: dapA (UPTC3659_0722).
(2S,4S)-4-Hydroxy-2,3,4,5-tetrahydrodipicolinate => 2,3,4,5-Tetrahydrodipicolinate. 2,3,4,5-Tetrahydrodipicolinate + NAD+ + H2O <=> (2S,4S)-4-Hydroxy-2,3,4,5-tetrahydrodipicolinate + NADH + H+ (R04198, EC 1.17.1.8). Catalysed by 4-hydroxy-tetrahydrodipicolinate reductase: dapB (UPTC3659_1623).
(2S,4S)-4-Hydroxy-2,3,4,5-tetrahydrodipicolinate => 2,3,4,5-Tetrahydrodipicolinate. 2,3,4,5-Tetrahydrodipicolinate + NADP+ + H2O <=> (2S,4S)-4-Hydroxy-2,3,4,5-tetrahydrodipicolinate + NADPH + H+ (R04199, EC 1.17.1.8). Catalysed by 4-hydroxy-tetrahydrodipicolinate reductase: dapB.

[Other genes on the map]
asd (UPTC3659_0559): aspartate-semialdehyde dehydrogenase [K00133; EC 1.2.1.11]
